Biotin metabolism in Shigella flexneri 6603 63
Subsystem of AGORA2 Shigella flexneri 6603 63, a genome-scale metabolic model of Shigella flexneri 6603 63, version 2.01. It holds 17 reactions and 8 genes.

1. 8-amino-7-oxononanoate synthase (AOXSr), EC 2.3.1.47
   L-alanine + H+ + Pimeloyl-CoA <=> 8-Amino-7-oxononanoate + CO2 + CoA  (cytosol)

2. adenosylmethionine-8-amino-7-oxononanoate transaminase (AMAOTr), EC 2.6.1.62
   8-Amino-7-oxononanoate + S-Adenosyl-L-methionine <=> S-Adenosyl-4-methylthio-2-oxobutanoate + 7,8-Diaminononanoate  (cytosol)
   Genes: 766161.3.871.peg

3. dethiobiotin synthase (DBTS), EC 6.3.3.3
   ATP + CO2 + 7,8-Diaminononanoate => ADP + Dethiobiotin + 3 H+ + phosphate  (cytosol)
   Genes: 766161.3.875.peg

4. Biotin synthase (BTS4), EC 2.8.1.6
   S-Adenosyl-L-methionine + Dethiobiotin + Sulfur => Biotin + 5-Deoxyadenosine + H+ + L-methionine  (cytosol)
   Genes: 766161.3.872.peg

5. Biotin sulfoxide reductase (BSORx), EC 1.-.-.-
   d-biotin d-sulfoxide + H+ + NADH => Biotin + H2O + NAD+  (cytosol)
   Genes: BD04_RS22230

6. Biotin sulfoxide reductase (BSORy), EC 1.-.-.-
   d-biotin d-sulfoxide + H+ + NADPH => Biotin + H2O + NADP+  (cytosol)
   Genes: BD04_RS22230

7. biotin-carboxyl-carrier-protein:carbon-dioxide ligase (ADP-forming) (BTNCLi)
   Holocarboxylase (biotin covalent bound to Lys residue of apoC) + ATP + Bicarbonate => ADP + Carboxybiotin-carboxyl-carrier protein + H+ + phosphate  (cytosol)
   Genes: BD04_RS18830 and BD04_RS00190 and unknown gene and BD04_RS18825

8. Malonyl-CoA methyltransferase BioC (MALCOAMT), EC 2.1.1.197
   S-Adenosyl-L-methionine + Malonyl-CoA => S-Adenosyl-L-homocysteine + Malonyl-CoA methyl ester  (cytosol)

9. Malonyl-CoA condensation catalyzed by FabH (MALCOACD)
   H+ + Malonyl-[acyl-carrier protein] + Malonyl-CoA methyl ester => 3-ketoglutaryl-ACP methyl ester + CO2 + CoA  (cytosol)

10. 3-ketoacyl-ACP-reductase (FabG) (3OAACPR1)
   3-ketoglutaryl-ACP methyl ester + H+ + NADPH => 3-hydroxyglutaryl-ACP methyl ester + NADP+  (cytosol)

11. 3-hydroxyacyl-ACP-dehydratase (FabZ) (3HACPR1)
   3-hydroxyglutaryl-ACP methyl ester => Enoylglutaryl-ACP methyl ester + H2O  (cytosol)

12. Enoyl-ACP-reductase (FabI) (EACPR1)
   Enoylglutaryl-ACP methyl ester + H+ + NADPH => Glutaryl-ACP methyl ester + NADP+  (cytosol)

13. Glutaryl-ACP condensation catalyzed by FabB or FabF (GACPCD)
   Glutaryl-ACP methyl ester + H+ + Malonyl-[acyl-carrier protein] => 3-ketopimeloyl-ACP methyl ester + acyl carrier protein + CO2  (cytosol)

14. 3-ketoacyl-ACP-reductase (FabG) (3OAACPR2)
   3-ketopimeloyl-ACP methyl ester + H+ + NADPH => 3-hydroxypimeloyl-ACP methyl ester + NADP+  (cytosol)

15. 3-hydroxyacyl-ACP-dehydratase (FabZ) (3HACPR2)
   3-hydroxypimeloyl-ACP methyl ester => Enoylpimeloyl-ACP methyl ester + H2O  (cytosol)

16. Enoyl-ACP-reductase (FabI) (EACPR2)
   Enoylpimeloyl-ACP methyl ester + H+ + NADPH => NADP+ + Pimeloyl-ACP methyl ester  (cytosol)

17. Cleavage of ester from pimeloyl-ACP methyl ester (BioH) (PMACPME), EC 3.1.1.85
   H2O + Pimeloyl-ACP methyl ester => H+ + methanol + Pimeloyl-ACP  (cytosol)
   Genes: 766161.3.4688_4.peg